Organism: Saccharomyces cerevisiae S288C
Source: YMDB

Reactions of these enzymes among the pathway's metabolites:
1. PA(12:0/14:1(9Z)) + Hydrogen Ion + Cytidine triphosphate => Pyrophosphate + CDP-DG(12:0/14:1(9Z)); enzyme: Phosphatidate cytidylyltransferase (CDS1), Phosphatidate cytidylyltransferase, mitochondrial (TAM41)
2. CDP-DG(12:0/14:1(9Z)) + Glycerol 3-phosphate => PGP(16:0/16:0) + Hydrogen Ion + Cytidine monophosphate; enzyme: CDP-diacylglycerol--glycerol-3-phosphate 3-phosphatidyltransferase (PGS1)
3. PGP(16:0/16:0) + water => phosphate + PG(16:0/16:0); enzyme: Phosphatidylglycerophosphatase GEP4, mitochondrial (GEP4)
4. PG(16:0/16:0) + CDP-DG(16:1(9Z)/24:1(9Z)) => Cytidine monophosphate + Hydrogen Ion + CL(12:0/14:1(9Z)/16:1(9Z)/24:1(9Z)); enzyme: Cardiolipin synthase (CRD1)
5. CL(12:0/14:1(9Z)/16:1(9Z)/24:1(9Z)) => 1-MLCL(0:0/12:0/14:1(9Z)/16:1(9Z)); enzyme: Cld1p (N1P9W4)
6. 2-MLCL(12:0/14:1(9Z)/16:1(9Z)/0:0) => CL(12:0/14:1(9Z)/16:1(9Z)/24:1(9Z)); enzyme: Taz1p (N1NWI7)

Proteins:
Probable 1-acyl-sn-glycerol-3-phosphate acyltransferase (SLC1, YDL052C, P33333); Glycerol-3-phosphate O-acyltransferase 1 (GPT1, YBL011W, P32784); Glycerol-3-phosphate O-acyltransferase 2 (GPT2, YKR067W, P36148); Lysophospholipid acyltransferase (ALE1, YOR175C, Q08548); CDP-diacylglycerol--glycerol-3-phosphate 3-phosphatidyltransferase (PGS1, YCL004W, P25578); Phosphatidate cytidylyltransferase (CDS1, YBR029C, P38221); Cardiolipin synthase (CRD1, YDL142C, Q07560); Lipase 5 (TGL5, YOR081C, Q12043); Lipase 4 (TGL4, YKR089C, P36165); Phosphatidylglycerophosphatase GEP4, mitochondrial (GEP4, YHR100C, P38812); Taz1p (N1NWI7); Cld1p (N1P9W4); Mitochondrial distribution and morphology protein 35 (MDM35, YKL053C-A, O60200); Mitochondrial distribution and morphology protein 10 (MDM10, YAL010C, P18409); Maintenance of mitochondrial morphology protein 1 (MMM1, YLL006W, P41800); Mitochondrial distribution and morphology protein 34 (MDM34, YGL219C, P53083); Phosphatidate cytidylyltransferase, mitochondrial (TAM41, YGR046W, P53230); Protein UPS1, mitochondrial (UPS1, YLR193C, Q05776); Lysophosphatidic acid:oleoyl-CoA acyltransferase 1 (LOA1, YPR139C, Q06508); Mitochondrial distribution and morphology protein 12 (MDM12, YOL009C, Q92328)

Metabolites:
Coenzyme A; Glycerol 3-phosphate; Pyrophosphate; LPA(16:0/0:0); Cytidine triphosphate; Palmityl-CoA; Dihydroxyacetone phosphate; Cytidine monophosphate; NADPH; NADP; hexadec-2-enoyl-CoA; palmitoyl-CoA; hydron; water; phosphate; PA(16:0/16:1(9Z)); CL(12:0/14:1(9Z)/16:1(9Z)/24:1(9Z)); 1-MLCL(0:0/12:0/14:1(9Z)/16:1(9Z)); 2-MLCL(12:0/14:1(9Z)/16:1(9Z)/0:0); CDP-DG(12:0/14:1(9Z)); CDP-DG(16:1(9Z)/24:1(9Z)); PA(12:0/14:1(9Z)); PGP(16:0/16:0); PG(16:0/16:0); Glycerone phosphate

Pathway: Cardiolipin Biosynthesis CL(12:0/14:1(9Z)/16:1(9Z)/24:1(9Z)) (PW006688)